Cardiolipin Biosynthesis CL(18:2(9Z,12Z)/16:0/18:2(9Z,12Z)/18:0) (SMP0079466, PW080482)

Organism: Bos taurus
Category: Metabolic

Summary
Cardiolipin (CL) is an important component of the inner mitochondrial membrane where it constitutes about 20% of the total lipid composition. It is essential for the optimal function of numerous enzymes that are involved in mitochondrial energy metabolism. (Wikipedia) Cardiolipin biosynthesis occurs mainly in the mitochondria, but there also exists an alternative synthesis route for CDP-diacylglycerol that takes place in the endoplasmic reticulum. This second route may supplement this pathway. All membrane-localized enzymes are coloured dark green in the image. First, dihydroxyacetone phosphate (or glycerone phosphate) from glycolysis is used by the cytosolic enzyme glycerol-3-phosphate dehydrogenase [NAD(+)] to synthesize sn-glycerol 3-phosphate. Second, the mitochondrial outer membrane enzyme glycerol-3-phosphate acyltransferase esterifies an acyl-group to the sn-1 position of sn-glycerol 3-phosphate to form 1-acyl-sn-glycerol 3-phosphate (lysophosphatidic acid or LPA). Third, the enzyme 1-acyl-sn-glycerol-3-phosphate acyltransferase converts LPA into phosphatidic acid (PA or 1,2-diacyl-sn-glycerol 3-phosphate) by esterifying an acyl-group to the sn-2 position of the glycerol backbone. PA is then transferred to the inner mitochondrial membrane to continue cardiolipin synthesis. Fourth, magnesium-dependent phosphatidate cytidylyltransferase catalyzes the conversion of PA into CDP-diacylglycerol. Fifth, CDP-diacylglycerol--glycerol-3-phosphate 3-phosphatidyltransferase synthesizes phosphatidylglycerophosphate (PGP). Sixth, phosphatidylglycerophosphatase and protein-tyrosine phosphatase dephosphorylates PGP to form phosphatidylglycerol (PG). Last, cardiolipin synthase catalyzes the synthesis of cardiolipin by transferring a phosphatidyl group from a second CDP-diacylglycerol to PG. It requires a divalent metal cation cofactor.

Proteins
Glycerol-3-phosphate dehydrogenase [NAD(+)], cytoplasmic (GPD1, Q5EA88); Phosphatidate cytidylyltransferase 2 (CDS2, A0JNC1); Dihydroxyacetone phosphate acyltransferase (GNPAT, A4IF87); CDP-diacylglycerol--glycerol-3-phosphate 3-phosphatidyltransferase, mitochondrial (PGS1, Q2KJ28); CRLS1 protein (CRLS1, A5PJS7); Protein tyrosine phosphatase, mitochondrial 1 (PTPMT1, Q2NKZ7); 1-acyl-sn-glycerol-3-phosphate acyltransferase delta (AGPAT4, Q5E9R2)

Metabolites
CDP-DG(18:2(9Z,12Z)/16:0); CDP-DG(18:2(9Z,12Z)/18:0); CL(18:2(9Z,12Z)/16:0/18:2(9Z,12Z)/18:0); Coenzyme A; Cytidine monophosphate; Cytidine triphosphate; Dihydroxyacetone phosphate; Glycerol 3-phosphate; Hydrogen Ion; LPA(18:2(9Z,12Z)/0:0); Linoleoyl-CoA; NAD; NADH; PA(18:2(9Z,12Z)/16:0); PG(18:2(9Z,12Z)/16:0); PGP(18:2(9Z,12Z)/16:0); Palmityl-CoA; Phosphate; Pyrophosphate; Water

Steps
1. NADH + Dihydroxyacetone phosphate + Hydrogen Ion => NAD + Glycerol 3-phosphate; catalysed by Glycerol-3-phosphate dehydrogenase [NAD(+)], cytoplasmic (GPD1)
2. Linoleoyl-CoA + Glycerol 3-phosphate => Coenzyme A + LPA(18:2(9Z,12Z)/0:0); catalysed by Dihydroxyacetone phosphate acyltransferase (GNPAT)
3. Palmityl-CoA + LPA(18:2(9Z,12Z)/0:0) => Coenzyme A + PA(18:2(9Z,12Z)/16:0); catalysed by 1-acyl-sn-glycerol-3-phosphate acyltransferase delta (AGPAT4)
4. Transport: PA(18:2(9Z,12Z)/16:0) [Mitochondrial Outer Membrane] => PA(18:2(9Z,12Z)/16:0) [Mitochondrial Inner Membrane]
5. Cytidine triphosphate + PA(18:2(9Z,12Z)/16:0) => CDP-DG(18:2(9Z,12Z)/16:0) + Pyrophosphate; catalysed by Phosphatidate cytidylyltransferase 2 (CDS2); EC 2.7.7.41
6. CDP-DG(18:2(9Z,12Z)/16:0) + Glycerol 3-phosphate => Cytidine monophosphate + PGP(18:2(9Z,12Z)/16:0); catalysed by CDP-diacylglycerol--glycerol-3-phosphate 3-phosphatidyltransferase, mitochondrial (PGS1); EC 2.7.8.5
7. Water + PGP(18:2(9Z,12Z)/16:0) => PG(18:2(9Z,12Z)/16:0) + Phosphate; catalysed by Protein tyrosine phosphatase, mitochondrial 1 (PTPMT1)
8. PG(18:2(9Z,12Z)/16:0) + CDP-DG(18:2(9Z,12Z)/18:0) => Cytidine monophosphate + CL(18:2(9Z,12Z)/16:0/18:2(9Z,12Z)/18:0); catalysed by CRLS1 protein (CRLS1)

Linked pathways
Glycolysis via Dihydroxyacetone phosphate